bg11-EX_photon_e:706.676-11_a_sunrise_30Context_Model (extrevaro/e-merlin): Terpenoid backbone biosynthesis
Organism: an organism or community that the file does not name
3 reactions and 2 genes.
The model file names no subsystems; reactions are grouped by the subsystem or pathway that their identifiers have in BiGG, VMH, KEGG or MetaCyc, so a group may be only a fragment of its pathway.

reaction | equation | compartment | EC | gene rule | PMID
MECDPDH_syn: 2C-methyl-D-erythritol 2,4 cyclodiphosphate dehydratase | NADPH + 2-C-methyl-D-erythritol 2,4-cyclodiphosphate -> H2O + NADP+ + 1-hydroxy-2-methyl-2-(E)-butenyl 4-diphosphate | cytosol | - | SGL_RS07775 | -
DMPPS_syn: 1-hydroxy-2-methyl-2-(E)-butenyl 4-diphosphate reductase (dmpp) | H+ + NADPH + 1-hydroxy-2-methyl-2-(E)-butenyl 4-diphosphate -> H2O + NADP+ + Dimethylallyl diphosphate | cytosol | 1.17.1.2 | SGL_RS13250 | -
IPDPS_syn: 1-hydroxy-2-methyl-2-(E)-butenyl 4-diphosphate reductase (ipdp) | H+ + NADPH + 1-hydroxy-2-methyl-2-(E)-butenyl 4-diphosphate -> H2O + NADP+ + Isopentenyl diphosphate | cytosol | 1.17.1.2 | SGL_RS13250 | -

Genes: SGL_RS13250, SGL_RS07775